Pathway: Carbon fixation pathways in prokaryotes - Mycoplasma leachii 99/014/6
KEGG pathway mlh00720
Organism: Mycoplasma leachii 99/014/6 (Prokaryotes > Bacteria > Mycoplasmatota > Mycoplasma)
Genes are placed on KEGG's reference pathway by orthology. The organism may not use every step.
Class: Metabolism > Energy metabolism

Phosphate acetyltransferase-acetate kinase pathway, acetyl-CoA => acetate (module M00579, complete in this genome)
Step 1: Acetyl-CoA <=> Acetyl phosphate. Acetyl-CoA + Orthophosphate <=> CoA + Acetyl phosphate (R00230, EC 2.3.1.8). Catalysed by phosphate acetyltransferase: pta (MLEA_004820).
Step 2: Acetyl phosphate <=> Acetate. ATP + Acetate <=> ADP + Acetyl phosphate (R00315, EC 2.7.2.1). Catalysed by acetate kinase: ackA (MLEA_004830).

Further reactions
* 10-Formyltetrahydrofolate => 5,10-Methenyltetrahydrofolate. 5,10-Methenyltetrahydrofolate + H2O <=> 10-Formyltetrahydrofolate + H+ (R01655, EC 3.5.4.9). Catalysed by methylenetetrahydrofolate dehydrogenase (NADP+) / methenyltetrahydrofolate cyclohydrolase: folD (MLEA_006920).
* 5,10-Methenyltetrahydrofolate => 5,10-Methylenetetrahydrofolate. 5,10-Methylenetetrahydrofolate + NADP+ <=> 5,10-Methenyltetrahydrofolate + NADPH (R01220, EC 1.5.1.5). Catalysed by methylenetetrahydrofolate dehydrogenase (NADP+) / methenyltetrahydrofolate cyclohydrolase: folD.

Modules complete in this genome
* Phosphate acetyltransferase-acetate kinase pathway, acetyl-CoA => acetate (M00579)
